SRR9274718.asm1 (Gibbons-Lab/2021_microbiome_course_data): Carbohydrates and related molecules
Organism: an organism or community that the file does not name
9 reactions and 6 genes.
The model file names no subsystems; reactions are grouped by the subsystem or pathway that their identifiers have in BiGG, VMH, KEGG or MetaCyc, so a group may be only a fragment of its pathway.

1. Alpha amylase (AAMYL_1), EC 3.2.1.1
   Starch -> Dextrin  (extracellular space)
   Genes: k141_8_1

2. Arabinose reductase (ARABRr), EC 1.1.1.2, 1.1.1.21
   L-Arabinose + H+ + NADPH <-> L Arabinitol + NADP+  (cytosol)
   Genes: k141_34_49

3. Beta glucosidase  cellobiose (BG_CELLB), EC 3.2.1.21, 3.2.1.74
   Cellobiose + H2O -> 2 D-Glucose  (extracellular space)
   Genes: k141_6_466

4. Gluconokinase (GNKr), EC 2.7.1.12
   ATP + D Gluconate <-> 6-Phospho-D-gluconate + ADP + H+  (cytosol)

5. Alpha N arabinofuranosidase (LAAF)
   Alpha L Arabinan + 3 H2O -> 3 L-Arabinose  (extracellular space)
   Genes: k141_17_7

6. Methyl cis aconitase (MCA)
   2-Methylcitrate <-> Methylisocitrate  (cytosol)

7. Maltodextrin glucosidase  dextrin (MLTG6)
   Dextrin + 2 H2O -> 2 D-Glucose  (cytosol)
   Genes: k141_35_4

8. Salicin 6 phosphate glucohydrolase (S6PG), EC 3.2.1.86
   H2O + Salicin 6-phosphate -> 2 Hydroxymethyl phenol + D-Glucose 6-phosphate  (cytosol)
   Genes: k141_6_466

9. Tartrate decarboxylase (TARTDC), EC 4.1.1.73
   H+ + L-tartrate -> CO2 + (R)-Glycerate  (cytosol)
   Genes: k141_7_23